Lysine biosynthesis in an organism or community that the file does not name
Subsystem of Sacccaromyces (27410/group-assignment-2021-Group-69420-lycopene-production-in-S.cerevisiae), a genome-scale metabolic model of an organism or community that the file does not name. It holds 3 reactions.
The model file names no subsystems; reactions are grouped by the subsystem or pathway that their identifiers have in BiGG, VMH, KEGG or MetaCyc, so a group may be only a fragment of its pathway.

1. L-2,3,4,5-tetrahydrodipicolinate N2-acetyltransferase (THPAT), EC 2.3.1.89
   Acetyl-CoA + H2O + 2,3,4,5-Tetrahydrodipicolinate => CoA + N-Acetyl-L-2-amino-6-oxopimelate  (cytosol)

2. E N-acetyl-L,L-diaminopimelate aminotransferase (ADAPAT), EC 2.6.1.-
   L-Glutamate + N-Acetyl-L-2-amino-6-oxopimelate <=> 2-Oxoglutarate + N6-Acetyl-LL-2,6-diaminoheptanedioate  (cytosol)

3. N-acetyl-L,L-diaminopimelate deacetylase (DAPDA), EC 3.5.1.47
   H2O + N6-Acetyl-LL-2,6-diaminoheptanedioate <=> LL-2,6-Diaminoheptanedioate + Acetate  (cytosol)